glyoxylate cycle in an organism or community that the file does not name
Subsystem of filtered-Reactions.tbl (DriesClose/Validation-PaRMMoSaHN), a genome-scale metabolic model of an organism or community that the file does not name. It holds 8 reactions and 2 genes.

1. acetyl-CoA:oxaloacetate C-acetyltransferase (thioester-hydrolysing) (rxn00256_c0), EC 2.3.3.3, 2.3.3.16, 2.3.3.1, 4.1.3.7
   H2O + Acetyl-CoA + Oxaloacetate -> H+ + CoA + Citrate  (cytosol)
   Genes: BCPNCO_05135

2. citrate hydroxymutase (rxn00973_c0), EC 4.2.1.3, 4.2.1.4
   Citrate <-> Isocitrate  (cytosol)
   Genes: BCPNCO_05140

3. isocitrate hydro-lyase (cis-aconitate-forming) (rxn01388_c0), EC 4.2.1.3, 4.2.1.4
   Isocitrate <-> H2O + cis-Aconitate  (cytosol)
   Genes: BCPNCO_05140

4. citrate hydro-lyase (cis-aconitate-forming) (rxn00974_c0), EC 4.2.1.3, 4.2.1.4
   Citrate <-> H2O + cis-Aconitate  (cytosol)
   Genes: BCPNCO_05140

5. isocitrate hydro-lyase (cis-aconitate-forming) (rxn15280_c0), EC 4.2.1.3, 4.2.1.4
   D-threo-Isocitric acid <-> H2O + cis-Aconitate  (cytosol)
   Genes: BCPNCO_05140

6. isocitrate hydro-lyase (cis-aconitate-forming) (rxn15281_c0), EC 4.2.1.3, 4.2.1.4
   D-erythro-Isocitric acid <-> H2O + cis-Aconitate  (cytosol)
   Genes: BCPNCO_05140

7. citrate hydroxymutase (rxn15171_c0), EC 4.2.1.3, 4.2.1.4
   Citrate <-> D-threo-Isocitric acid  (cytosol)
   Genes: BCPNCO_05140

8. citrate hydroxymutase (rxn15172_c0), EC 4.2.1.3, 4.2.1.4
   Citrate <-> D-erythro-Isocitric acid  (cytosol)
   Genes: BCPNCO_05140